Ubiquinone and other terpenoid-quinone biosynthesis in Alistipes indistinctus YIT 12060
Subsystem of AGORA 1.03 Alistipes indistinctus YIT 12060, a genome-scale metabolic model of Alistipes indistinctus YIT 12060. It holds 17 reactions and 12 genes.

1. Chorismate dehydratase
   chorismate => 3-[(1-Carboxyvinyl)oxy]benzoate + H2O  (cytosol)
   Genes: 742725.3.peg.151

2. Aminodeoxyfutalosine synthase
   3-[(1-Carboxyvinyl)oxy]benzoate + S-Adenosyl-L-methionine + H2O => 6-Amino-6-deoxyfutalosine + Bicarbonate + L-methionine  (cytosol)
   Genes: 742725.3.peg.1225

3. Aminodeoxyfutalosine deaminase
   6-Amino-6-deoxyfutalosine + H2O => Futalosinate + Ammonium  (cytosol)
   Genes: 742725.3.peg.1770

4. Futalosine hydrolase
   Futalosinate + H2O => Dehypoxanthine futalosinate + Hypoxanthine  (cytosol)
   Genes: 742725.3.peg.1770

5. Dehypoxanthine futalosine:S-adenosyl-L-methionine oxidoreductase (cyclizing)
   S-Adenosyl-L-methionine + Dehypoxanthine futalosinate => Cyclic dehypoxanthine futalosine + 5-Deoxyadenosine + H+ + L-methionine  (cytosol)
   Genes: 742725.3.peg.1721

6. 1,4-dihydroxy-6-naphthoate synthase (predicted reaction)
   Cyclic dehypoxanthine futalosine => 1,4-dihydroxy-6-naphthoate + D-Glyceraldehyde  (cytosol)
   Genes: 742725.3.peg.1769

7. 1,4-dihydroxy-6-naphthoate octaprenyltransferase (predicted reaction)
   1,4-dihydroxy-6-naphthoate + H+ + all-trans-Octaprenyl diphosphate => 2-Demethylmenaquinol 8 + CO2 + Diphosphate  (cytosol)
   Genes: 742725.3.peg.1930

8. S-adenosylmethione:2-demthylmenaquinole methyltransferase (menaquinone 8), EC 2.1.1.163
   2-Demethylmenaquinol 8 + S-Adenosyl-L-methionine => S-Adenosyl-L-homocysteine + H+ + Menaquinol 8  (cytosol)
   Genes: 742725.3.peg.1246

9. 1,4-dihydroxy-2-naphthoate octaprenyltransferase
   1,4-Dihydroxy-2-naphthoate + all-trans-Octaprenyl diphosphate => 2-Demethylmenaquinone 8 + CO2 + H+ + Diphosphate  (cytosol)
   Genes: 742725.3.peg.1308

10. Hydroxybenzoate octaprenyltransferase, EC 2.5.1.39
   4-hydroxybenzoate + all-trans-Octaprenyl diphosphate => 3-Octaprenyl-4-hydroxybenzoate + Diphosphate  (cytosol)
   Genes: g.27472.CDS.1780

11. Octaprenyl-hydroxybenzoate decarboxylase, EC 4.1.1.98
   3-Octaprenyl-4-hydroxybenzoate + H+ => 2-Octaprenylphenol + CO2  (cytosol)
   Genes: g.27472.CDS.363 or g.27472.CDS.895

12. R04987
   2-Octaprenylphenol + H+ + NADPH + O2 => 2-Octaprenyl-6-hydroxyphenol + H2O + NADP+  (cytosol)
   Genes: g.27472.CDS.302

13. 2-Octaprenylphenol hydroxylase (anaerobic)
   2-Octaprenylphenol + 2 ATP + 3 H2O + NAD+ => 2-Octaprenyl-6-hydroxyphenol + 2 ADP + 3 H+ + NADH + 2 phosphate  (cytosol)

14. 2-octaprenyl-6-methoxyphenol hydroxylase (anaerobic)
   2-Octaprenyl-6-methoxyphenol + 2 ATP + 3 H2O + NAD+ => 2-Octaprenyl-6-methoxy-1,4-benzoquinol + 2 ADP + 3 H+ + NADH + 2 phosphate  (cytosol)

15. 2-Octaprenyl-6-methoxy-benzoquinol methylase, EC 2.1.1.201
   2-Octaprenyl-6-methoxy-1,4-benzoquinol + S-Adenosyl-L-methionine => 2-Octaprenyl-3-methyl-6-methoxy- 1,4-benzoquinol + S-Adenosyl-L-homocysteine + H+  (cytosol)
   Genes: 742725.3.peg.1246

16. 2-Octaprenyl-3-methyl-6-methoxy-1,4-benzoquinol hydroxylase (anaerobic)
   2-Octaprenyl-3-methyl-6-methoxy- 1,4-benzoquinol + 2 ATP + 3 H2O + NAD+ => 2-Octaprenyl-3-methyl-5-hydroxy-6-methoxy-1,4-benzoquinol + 2 ADP + 3 H+ + NADH + 2 phosphate  (cytosol)

17. 3-Dimethylubiquinonol 3-methyltransferase, EC 2.1.1.64
   2-Octaprenyl-3-methyl-5-hydroxy-6-methoxy-1,4-benzoquinol + S-Adenosyl-L-methionine => S-Adenosyl-L-homocysteine + H+ + Ubiquinol-8  (cytosol)